KBase model GCF_000214665.1: Reactions with no subsystem (part 1 of 2)
Organism: Methylomonas methanica MC09
206 reactions and 181 genes.

1. FACOAL160(ISO), EC 6.2.1.3
   ATP + CoA + fa6 -> PPi + AMP + fa6coa  (cytosol)
   Genes: METME_RS17655 and METME_RS17645 and METME_RS06140 and METME_RS10365 and METME_RS01675 and METME_RS17660 and METME_RS17665

2. isohexadecanoyl-1-acylglycerol-3-phosphate O-acyltransferase, EC 2.3.1.51
   fa6coa + 1-isohexadecanoyl-sn-glycerol 3-phosphate -> CoA + H+ + 1,2-diisohexadecanoyl-sn-glycerol 3-phosphate  (cytosol)
   Genes: METME_RS22715

3. isohexadecanoyl-phosphatidate cytidylyltransferase, EC 2.7.7.41
   CTP + 1,2-diisohexadecanoyl-sn-glycerol 3-phosphate <-> PPi + H+ + CDP-1,2-diisohexadecanoylglycerol  (cytosol)
   Genes: METME_RS08235

4. isohexadecanoyl-CDPdiacylglycerol-serine O-phosphatidyltransferase, EC 2.7.8.8
   L-Serine + CDP-1,2-diisohexadecanoylglycerol -> CMP + 2 H+ + Diisohexadecanoylphosphatidylserine  (cytosol)
   Genes: METME_RS04775

5. isohexadecanoyl-phosphatidylserine decarboxylase, EC 4.1.1.65
   2 H+ + Diisohexadecanoylphosphatidylserine <-> CO2 + Diisohexadecanoylphosphatidylethanolamine  (cytosol)
   Genes: METME_RS19765

6. isohexadecanoyl-CDPdiacylglycerol:sn-glycerol-3-phosphate 3-phosphatidyltransferase, EC 2.7.8.5
   Glycerol-3-phosphate + CDP-1,2-diisohexadecanoylglycerol <-> CMP + Diisohexadecanoylphosphatidylglycerophosphate  (cytosol)
   Genes: METME_RS06395

7. isohexadecanoyl-Phosphatidylglycerophosphate phosphohydrolase, EC 3.1.3.27
   H2O + Diisohexadecanoylphosphatidylglycerophosphate -> Phosphate + H+ + Diisohexadecanoylphosphatidylglycerol  (cytosol)
   Genes: METME_RS03110

8. isohexadecanoyl-Diacylglycerol kinase, EC 2.7.1.107
   ATP + 1,2-Diisohexadecanoyl-sn-glycerol <-> ADP + 1,2-diisohexadecanoyl-sn-glycerol 3-phosphate  (cytosol)
   Genes: METME_RS09260

9. isohexadecanoyl-glycerol-3-phosphate O-acyltransferase, EC 2.3.1.15
   Glycerol-3-phosphate + fa6coa -> CoA + 1-isohexadecanoyl-sn-glycerol 3-phosphate  (cytosol)
   Genes: METME_RS03755 and METME_RS05480

10. 14-methyl-pentadecanoyl-ACP:[acyl-carrier-protein] transferase, EC 2.3.1.0
   CoA + 2 H+ + 14-methyl-pentadecanoyl-ACP <-> fa6coa + ACP  (cytosol)
   Genes: METME_RS05490

11. [Acyl-carrier-protein] acetyltransferase
   CoA + Myristoyl-ACP <-> Myristoyl-CoA + ACP  (cytosol)
   Genes: METME_RS05490

12. myristoyl-glycerol-3-phosphate O-acyltransferase, EC 2.3.1.15
   Glycerol-3-phosphate + Myristoyl-CoA -> CoA + 1-tetradecanoyl-sn-glycerol 3-phosphate  (cytosol)
   Genes: METME_RS03755 and METME_RS05480

13. myristoyl-1-acylglycerol-3-phosphate O-acyltransferase, EC 2.3.1.51
   H+ + Myristoyl-CoA + 1-tetradecanoyl-sn-glycerol 3-phosphate -> CoA + 1,2-ditetradecanoyl-sn-glycerol 3-phosphate  (cytosol)
   Genes: METME_RS22715

14. stearyl-ACP:[acyl-carrier-protein] transferase, EC 2.3.1.3
   CoA + H+ + Octodecanoyl-ACP <-> strcoa + ACP  (cytosol)
   Genes: METME_RS05490

15. stearoyl-1-acylglycerol-3-phosphate O-acyltransferase, EC 2.3.1.51
   H+ + strcoa + 1-octadecanoyl-sn-glycerol 3-phosphate -> CoA + 1,2-dioctadecanoyl-sn-glycerol 3-phosphate  (cytosol)
   Genes: METME_RS22715

16. 13-methyl-tetra-decanoyl-ACP:[acyl-carrier-protein] transferase, EC 2.3.1.0
   CoA + 2 H+ + 13-methyl-tetra-decanoyl-ACP <-> fa3coa + ACP  (cytosol)
   Genes: METME_RS05490

17. isopentadecanoyl-glycerol-3-phosphate O-acyltransferase, EC 2.3.1.15
   Glycerol-3-phosphate + fa3coa -> CoA + 1-isopentadecanoyl-sn-glycerol 3-phosphate  (cytosol)
   Genes: METME_RS03755 and METME_RS05480

18. isopentadecanoyl-1-acylglycerol-3-phosphate O-acyltransferase, EC 2.3.1.51
   fa3coa + 1-isopentadecanoyl-sn-glycerol 3-phosphate -> CoA + H+ + 1,2-diisopentadecanoyl-sn-glycerol 3-phosphate  (cytosol)
   Genes: METME_RS22715

19. isopentadecanoyl-Diacylglycerol kinase, EC 2.7.1.107
   ATP + 1,2-Diisopentadecanoyl-sn-glycerol <-> ADP + 1,2-diisopentadecanoyl-sn-glycerol 3-phosphate  (cytosol)
   Genes: METME_RS09260

20. isopentadecanoyl-phosphatidate cytidylyltransferase, EC 2.7.7.41
   CTP + 1,2-diisopentadecanoyl-sn-glycerol 3-phosphate <-> PPi + H+ + CDP-1,2-diisopentadecanoylglycerol  (cytosol)
   Genes: METME_RS08235

21. isopentadecanoyl-CDPdiacylglycerol:sn-glycerol-3-phosphate 3-phosphatidyltransferase, EC 2.7.8.5
   Glycerol-3-phosphate + CDP-1,2-diisopentadecanoylglycerol <-> CMP + Diisopentadecanoylphosphatidylglycerophosphate  (cytosol)
   Genes: METME_RS06395

22. isopentadecanoyl-Phosphatidylglycerophosphate phosphohydrolase, EC 3.1.3.27
   H2O + Diisopentadecanoylphosphatidylglycerophosphate -> Phosphate + H+ + Diisopentadecanoylphosphatidylglycerol  (cytosol)
   Genes: METME_RS03110

23. isopentadecanoyl-CDPdiacylglycerol-serine O-phosphatidyltransferase, EC 2.7.8.8
   L-Serine + CDP-1,2-diisopentadecanoylglycerol -> CMP + 2 H+ + Diisopentadecanoylphosphatidylserine  (cytosol)
   Genes: METME_RS04775

24. isopentadecanoyl-phosphatidylserine decarboxylase, EC 4.1.1.65
   2 H+ + Diisopentadecanoylphosphatidylserine <-> CO2 + Diisopentadecanoylphosphatidylethanolamine  (cytosol)
   Genes: METME_RS19765

25. 2-methylbutanoyl-CoA:[acyl-carrier-protein] transferase, EC 2.3.1.0
   2-Methylbutyryl-CoA + ACP <-> CoA + H+ + 2-methylbutyryl-ACP  (cytosol)
   Genes: METME_RS05490

26. 4-methyl-3-oxo-hexanoyl-ACP:malonyl-[acyl-carrier-protein] C-acyltransferase (decarboxylating), EC 2.3.1.0
   Malonyl-acyl-carrierprotein- + 2-methylbutyryl-ACP -> CO2 + ACP + 4-methyl-3-oxo-hexanoyl-ACP  (cytosol)
   Genes: METME_RS17500 and METME_RS05485

27. 2-methylpropionyl-CoA:[acyl-carrier-protein] transferase, EC 2.3.1.0
   Isobutyryl-CoA + ACP <-> CoA + H+ + isobutyryl-ACP  (cytosol)
   Genes: METME_RS05490

28. 2-methylpropionyl-ACP:malonyl-[acyl-carrier-protein] C-acyltransferase (decarboxylating), EC 2.3.1.0
   Malonyl-acyl-carrierprotein- + isobutyryl-ACP -> CO2 + ACP + 4-methyl-3-oxo-pentanoyl-ACP  (cytosol)
   Genes: METME_RS17500 and METME_RS05485

29. 14-methyl-hexa-decanoyl-ACP:[acyl-carrier-protein] transferase, EC 2.3.1.0
   CoA + 2 H+ + 14-methyl-hexa-decanoyl-ACP <-> fa12coa + ACP  (cytosol)
   Genes: METME_RS05490

30. anteisoheptadecanoyl-1-acylglycerol-3-phosphate O-acyltransferase, EC 2.3.1.51
   fa12coa + 1-anteisoheptadecanoyl-sn-glycerol 3-phosphate -> CoA + H+ + 1,2-dianteisoheptadecanoyl-sn-glycerol 3-phosphate  (cytosol)
   Genes: METME_RS22715

31. anteisoheptadecanoyl-Diacylglycerol kinase, EC 2.7.1.107
   ATP + 1,2-Dianteisoheptadecanoyl-sn-glycerol <-> ADP + 1,2-dianteisoheptadecanoyl-sn-glycerol 3-phosphate  (cytosol)
   Genes: METME_RS09260

32. anteisoheptadecanoyl-phosphatidate cytidylyltransferase, EC 2.7.7.41
   CTP + 1,2-dianteisoheptadecanoyl-sn-glycerol 3-phosphate <-> PPi + H+ + CDP-1,2-dianteisoheptadecanoylglycerol  (cytosol)
   Genes: METME_RS08235

33. anteisoheptadecanoyl-CDPdiacylglycerol-serine O-phosphatidyltransferase, EC 2.7.8.8
   L-Serine + CDP-1,2-dianteisoheptadecanoylglycerol -> CMP + 2 H+ + Dianteisoheptadecanoylphosphatidylserine  (cytosol)
   Genes: METME_RS04775

34. anteisoheptadecanoyl-phosphatidylserine decarboxylase, EC 4.1.1.65
   2 H+ + Dianteisoheptadecanoylphosphatidylserine <-> CO2 + Dianteisoheptadecanoylphosphatidylethanolamine  (cytosol)
   Genes: METME_RS19765

35. GramNegativeBiomass auto biomass
   35.5403 H2O + 40.1102 ATP + 0.00309647 NAD + 0.00309647 NADP + 0.00309647 CoA + 0.00309647 FAD + 0.00309647 Pyridoxal phosphate + 0.00309647 S-Adenosyl-L-methionine + 0.219088 L-Glutamate + 0.00309647 Heme + 0.00309647 Mn2+ + 0.50987 Glycine + 0.00309647 Zn2+ + 0.427934 L-Alanine + 0.135407 GTP + 0.285438 L-Lysine + 0.200831 L-Aspartate + 0.00309647 GSH + 0.00309647 Sulfate + 0.246697 L-Arginine + 0.0841036 CTP + 0.219088 L-Glutamine + 0.179456 L-Serine + 0.00309647 TPP + 0.00309647 Cu2+ + 0.127801 L-Methionine + 0.0908319 UTP + 0.00309647 Ca2+ + 0.0472019 L-Tryptophan + 0.154519 L-Phenylalanine + 0.120677 L-Tyrosine + 0.0761465 L-Cysteine + 0.00309647 Tetrahydrofolate + 0.00309647 Cl- + 0.375389 L-Leucine + 0.0156039 dATP + 0.00309647 Putrescine + 0.0792636 L-Histidine + 0.184355 L-Proline + 0.200831 L-Asparagine + 0.00309647 Co2+ + 0.352233 L-Valine + 0.211073 L-Threonine + 0.00309647 Calomide + 0.00309647 10-Formyltetrahydrofolate + 0.00309647 K+ + 0.00309647 Riboflavin + 0.016437 dGTP + 0.00309647 Mg + 0.00309647 Spermidine + 0.241799 L-Isoleucine + 0.00309647 5-Methyltetrahydrofolate + 0.016437 dCTP + 0.0156039 TTP + 0.00309647 Siroheme + 0.0250106 Bactoprenyl diphosphate + 0.00309647 Fe2+ + 0.00309647 fe3 + 0.00309647 ACP + 0.00309647 2-Demethylmenaquinone 8 + 0.0250106 core oligosaccharide lipid A + 0.00309647 Menaquinone 8 + 0.010648 phosphatidylethanolamine dioctadecanoyl + 0.010648 Phosphatidylglycerol dioctadecanoyl + 0.00309647 Ubiquinone-8 + 0.0250106 Peptidoglycan polymer (n subunits) + 0.010648 Diisoheptadecanoylphosphatidylethanolamine + 0.010648 Dianteisoheptadecanoylphosphatidylethanolamine + 0.010648 Diisoheptadecanoylphosphatidylglycerol + 0.010648 Dianteisoheptadecanoylphosphatidylglycerol + 0.010648 Stearoylcardiolipin (B. subtilis) + 0.010648 Isoheptadecanoylcardiolipin (B. subtilis) + 0.010648 Anteisoheptadecanoylcardiolipin (B. subtilis) + Protein biosynthesis + DNA replication + RNA transcription -> 40 ADP + 39.9969 Phosphate + 0.4846 PPi + 40 H+ + 0.00309647 Dimethylbenzimidazole + 0.00309647 Cobinamide + Biomass + 0.00309647 apo-ACP + 0.0250106 Peptidoglycan polymer (n-1 subunits)  (cytosol)

36. Peptidoglycan subunit synthesis
   Undecaprenyl-diphospho-N-acetylmuramoyl--N-acetylglucosamine-L-ala-D-glu-meso-2-6-diaminopimeloyl-D-ala-D-ala + Peptidoglycan polymer (n-1 subunits) <-> Bactoprenyl diphosphate + Peptidoglycan polymer (n subunits)  (cytosol)
   Genes: METME_RS13525 and METME_RS14915 and METME_RS01355

37. anteisoheptadecanoyl-CDPdiacylglycerol:sn-glycerol-3-phosphate 3-phosphatidyltransferase, EC 2.7.8.5
   Glycerol-3-phosphate + CDP-1,2-dianteisoheptadecanoylglycerol <-> CMP + Dianteisoheptadecanoylphosphatidylglycerophosphate  (cytosol)
   Genes: METME_RS06395

38. anteisoheptadecanoyl-Phosphatidylglycerophosphate phosphohydrolase, EC 3.1.3.27
   H2O + Dianteisoheptadecanoylphosphatidylglycerophosphate -> Phosphate + H+ + Dianteisoheptadecanoylphosphatidylglycerol  (cytosol)
   Genes: METME_RS03110

39. anteisoheptadecanoyl-cardiolipin synthase
   2 Dianteisoheptadecanoylphosphatidylglycerol -> Glycerol + Anteisoheptadecanoylcardiolipin (B. subtilis)  (cytosol)

40. anteisoheptadecanoyl-glycerol-3-phosphate O-acyltransferase, EC 2.3.1.15
   Glycerol-3-phosphate + fa12coa -> CoA + 1-anteisoheptadecanoyl-sn-glycerol 3-phosphate  (cytosol)
   Genes: METME_RS03755 and METME_RS05480

41. 12-methyl-tetra-decanoyl-ACP:[acyl-carrier-protein] transferase, EC 2.3.1.0
   CoA + 2 H+ + 12-methyl-tetra-decanoyl-ACP <-> fa4coa + ACP  (cytosol)
   Genes: METME_RS05490

42. anteisopentadecanoyl-glycerol-3-phosphate O-acyltransferase, EC 2.3.1.15
   Glycerol-3-phosphate + fa4coa -> CoA + 1-anteisopentadecanoyl-sn-glycerol 3-phosphate  (cytosol)
   Genes: METME_RS03755 and METME_RS05480

43. anteisopentadecanoyl-1-acylglycerol-3-phosphate O-acyltransferase, EC 2.3.1.51
   fa4coa + 1-anteisopentadecanoyl-sn-glycerol 3-phosphate -> CoA + H+ + 1,2-dianteisopentadecanoyl-sn-glycerol 3-phosphate  (cytosol)
   Genes: METME_RS22715

44. anteisopentadecanoyl-phosphatidate cytidylyltransferase, EC 2.7.7.41
   CTP + 1,2-dianteisopentadecanoyl-sn-glycerol 3-phosphate <-> PPi + H+ + CDP-1,2-dianteisopentadecanoylglycerol  (cytosol)
   Genes: METME_RS08235

45. anteisopentadecanoyl-CDPdiacylglycerol-serine O-phosphatidyltransferase, EC 2.7.8.8
   L-Serine + CDP-1,2-dianteisopentadecanoylglycerol -> CMP + 2 H+ + Dianteisopentadecanoylphosphatidylserine  (cytosol)
   Genes: METME_RS04775

46. anteisopentadecanoyl-phosphatidylserine decarboxylase, EC 4.1.1.65
   2 H+ + Dianteisopentadecanoylphosphatidylserine <-> CO2 + Dianteisopentadecanoylphosphatidylethanolamine  (cytosol)
   Genes: METME_RS19765

47. anteisopentadecanoyl-CDPdiacylglycerol:sn-glycerol-3-phosphate 3-phosphatidyltransferase, EC 2.7.8.5
   Glycerol-3-phosphate + CDP-1,2-dianteisopentadecanoylglycerol <-> CMP + Dianteisopentadecanoylphosphatidylglycerophosphate  (cytosol)
   Genes: METME_RS06395

48. anteisopentadecanoyl-Phosphatidylglycerophosphate phosphohydrolase, EC 3.1.3.27
   H2O + Dianteisopentadecanoylphosphatidylglycerophosphate -> Phosphate + H+ + Dianteisopentadecanoylphosphatidylglycerol  (cytosol)
   Genes: METME_RS03110

49. anteisopentadecanoyl-Diacylglycerol kinase, EC 2.7.1.107
   ATP + 1,2-Dianteisopentadecanoyl-sn-glycerol <-> ADP + 1,2-dianteisopentadecanoyl-sn-glycerol 3-phosphate  (cytosol)
   Genes: METME_RS09260

50. 12-methyl-tridecanoyl-ACP:[acyl-carrier-protein] transferase, EC 2.3.1.0
   CoA + 2 H+ + 12-methyl-tridecanoyl-ACP <-> fa1coa + ACP  (cytosol)
   Genes: METME_RS05490

51. isotetradecanoyl-1-acylglycerol-3-phosphate O-acyltransferase, EC 2.3.1.51
   fa1coa + 1-isotetradecanoyl-sn-glycerol 3-phosphate -> CoA + H+ + 1,2-diisotetradecanoyl-sn-glycerol 3-phosphate  (cytosol)
   Genes: METME_RS22715

52. isotetradecanoyl-phosphatidate cytidylyltransferase, EC 2.7.7.41
   CTP + 1,2-diisotetradecanoyl-sn-glycerol 3-phosphate <-> PPi + H+ + CDP-1,2-diisotetradecanoylglycerol  (cytosol)
   Genes: METME_RS08235

53. isotetradecanoyl-CDPdiacylglycerol-serine O-phosphatidyltransferase, EC 2.7.8.8
   L-Serine + CDP-1,2-diisotetradecanoylglycerol -> CMP + 2 H+ + Diisotetradecanoylphosphatidylserine  (cytosol)
   Genes: METME_RS04775

54. isotetradecanoyl-phosphatidylserine decarboxylase, EC 4.1.1.65
   2 H+ + Diisotetradecanoylphosphatidylserine <-> CO2 + Diisotetradecanoylphosphatidylethanolamine  (cytosol)
   Genes: METME_RS19765

55. isotetradecanoyl-CDPdiacylglycerol:sn-glycerol-3-phosphate 3-phosphatidyltransferase, EC 2.7.8.5
   Glycerol-3-phosphate + CDP-1,2-diisotetradecanoylglycerol <-> CMP + Diisotetradecanoylphosphatidylglycerophosphate  (cytosol)
   Genes: METME_RS06395

56. isotetradecanoyl-Phosphatidylglycerophosphate phosphohydrolase, EC 3.1.3.27
   H2O + Diisotetradecanoylphosphatidylglycerophosphate -> Phosphate + H+ + Diisotetradecanoylphosphatidylglycerol  (cytosol)
   Genes: METME_RS03110

57. isotetradecanoyl-Diacylglycerol kinase, EC 2.7.1.107
   ATP + 1,2-Diisotetradecanoyl-sn-glycerol <-> ADP + 1,2-diisotetradecanoyl-sn-glycerol 3-phosphate  (cytosol)
   Genes: METME_RS09260

58. isotetradecanoyl-glycerol-3-phosphate O-acyltransferase, EC 2.3.1.15
   Glycerol-3-phosphate + fa1coa -> CoA + 1-isotetradecanoyl-sn-glycerol 3-phosphate  (cytosol)
   Genes: METME_RS03755 and METME_RS05480

59. 15-methyl-hexa-decanoyl-ACP:[acyl-carrier-protein] transferase, EC 2.3.1.0
   CoA + 2 H+ + 15-methyl-hexa-decanoyl-ACP <-> fa11coa + ACP  (cytosol)
   Genes: METME_RS05490

60. isoheptadecanoyl-glycerol-3-phosphate O-acyltransferase, EC 2.3.1.15
   Glycerol-3-phosphate + fa11coa -> CoA + 1-isoheptadecanoyl-sn-glycerol 3-phosphate  (cytosol)
   Genes: METME_RS03755 and METME_RS05480

61. isoheptadecanoyl-1-acylglycerol-3-phosphate O-acyltransferase, EC 2.3.1.51
   fa11coa + 1-isoheptadecanoyl-sn-glycerol 3-phosphate -> CoA + H+ + 1,2-diisoheptadecanoyl-sn-glycerol 3-phosphate  (cytosol)
   Genes: METME_RS22715

62. isoheptadecanoyl-Diacylglycerol kinase, EC 2.7.1.107
   ATP + 1,2-Diisoheptadecanoyl-sn-glycerol <-> ADP + 1,2-diisoheptadecanoyl-sn-glycerol 3-phosphate  (cytosol)
   Genes: METME_RS09260

63. isoheptadecanoyl-phosphatidate cytidylyltransferase, EC 2.7.7.41
   CTP + 1,2-diisoheptadecanoyl-sn-glycerol 3-phosphate <-> PPi + H+ + CDP-1,2-diisoheptadecanoylglycerol  (cytosol)
   Genes: METME_RS08235

64. isoheptadecanoyl-CDPdiacylglycerol-serine O-phosphatidyltransferase, EC 2.7.8.8
   L-Serine + CDP-1,2-diisoheptadecanoylglycerol -> CMP + 2 H+ + Diisoheptadecanoylphosphatidylserine  (cytosol)
   Genes: METME_RS04775

65. isoheptadecanoyl-phosphatidylserine decarboxylase, EC 4.1.1.65
   2 H+ + Diisoheptadecanoylphosphatidylserine <-> CO2 + Diisoheptadecanoylphosphatidylethanolamine  (cytosol)
   Genes: METME_RS19765

66. isoheptadecanoyl-CDPdiacylglycerol:sn-glycerol-3-phosphate 3-phosphatidyltransferase, EC 2.7.8.5
   Glycerol-3-phosphate + CDP-1,2-diisoheptadecanoylglycerol <-> CMP + Diisoheptadecanoylphosphatidylglycerophosphate  (cytosol)
   Genes: METME_RS06395

67. isoheptadecanoyl-Phosphatidylglycerophosphate phosphohydrolase, EC 3.1.3.27
   H2O + Diisoheptadecanoylphosphatidylglycerophosphate -> Phosphate + H+ + Diisoheptadecanoylphosphatidylglycerol  (cytosol)
   Genes: METME_RS03110

68. isoheptadecanoyl-cardiolipin synthase
   2 Diisoheptadecanoylphosphatidylglycerol -> Glycerol + Isoheptadecanoylcardiolipin (B. subtilis)  (cytosol)

69. 3-methylbutanoyl-CoA:[acyl-carrier-protein] transferase, EC 2.3.1.0
   Isovaleryl-CoA + ACP <-> CoA + H+ + isovaleryl-ACP  (cytosol)
   Genes: METME_RS05490

70. 3-methylbutanoyl-ACP:malonyl-[acyl-carrier-protein] C-acyltransferase (decarboxylating), EC 2.3.1.0
   Malonyl-acyl-carrierprotein- + isovaleryl-ACP -> CO2 + ACP + 5-methyl-3-oxo-hexanoyl-ACP  (cytosol)
   Genes: METME_RS17500 and METME_RS05485

71. 5-methyl-3-oxo-hexanoyl-ACP:NADP+ oxidoreductase, EC 1.1.1.0
   NADPH + H+ + 5-methyl-3-oxo-hexanoyl-ACP <-> NADP + 5-methyl-3-hydroxy-hexanoyl-ACP  (cytosol)
   Genes: METME_RS00355 and METME_RS05495 and METME_RS05660

72. 5-methyl-3-hydroxy-hexanoyl-ACP hydro-lyase, EC 4.2.1.0
   5-methyl-3-hydroxy-hexanoyl-ACP -> H2O + 5-methyl-trans-hex-2-enoyl-ACP  (cytosol)

73. 5-methyl-trans-hex-2-enoyl-ACP:NADP+ oxidoreductase (A-specific), EC 1.3.1.0
   NADPH + H+ + 5-methyl-trans-hex-2-enoyl-ACP -> NADP + 5-methyl-hexanoyl-ACP  (cytosol)

74. 5-methyl-hexanoyl-ACP:malonyl-[acyl-carrier-protein] C-acyltransferase (decarboxylating), EC 2.3.1.0
   Malonyl-acyl-carrierprotein- + 5-methyl-hexanoyl-ACP -> CO2 + ACP + 7-methyl-3-oxo-octanoyl-ACP  (cytosol)
   Genes: METME_RS17500 and METME_RS05485

75. 7-methyl-3-oxo-octanoyl-ACP:NADP+ oxidoreductase, EC 1.1.1.0
   NADPH + H+ + 7-methyl-3-oxo-octanoyl-ACP <-> NADP + 7-methyl-3-hydroxy-octanoyl-ACP  (cytosol)
   Genes: METME_RS00355 and METME_RS05495 and METME_RS05660

76. 7-methyl-3-hydroxy-octanoyl-ACP hydro-lyase, EC 4.2.1.0
   7-methyl-3-hydroxy-octanoyl-ACP -> H2O + 7-methyl-trans-oct-2-enoyl-ACP  (cytosol)

77. 7-methyl-trans-oct-2-enoyl-ACP:NADP+ oxidoreductase (A-specific), EC 1.3.1.0
   NADPH + H+ + 7-methyl-trans-oct-2-enoyl-ACP -> NADP + 7-methyl-octanoyl-ACP  (cytosol)

78. 7-methyl-octanoyl-ACP:malonyl-[acyl-carrier-protein] C-acyltransferase (decarboxylating), EC 2.3.1.0
   Malonyl-acyl-carrierprotein- + 7-methyl-octanoyl-ACP -> CO2 + ACP + 9-methyl-3-oxo-decanoyl-ACP  (cytosol)
   Genes: METME_RS17500 and METME_RS05485

79. 9-methyl-3-oxo-decanoyl-ACP:NADP+ oxidoreductase, EC 1.1.1.0
   NADPH + H+ + 9-methyl-3-oxo-decanoyl-ACP <-> NADP + 9-methyl-3-hydroxy-decanoyl-ACP  (cytosol)
   Genes: METME_RS00355 and METME_RS05495 and METME_RS05660

80. 9-methyl-3-hydroxy-decanoyl-ACP hydro-lyase, EC 4.2.1.0
   9-methyl-3-hydroxy-decanoyl-ACP -> H2O + 9-methyl-trans-dec-2-enoyl-ACP  (cytosol)

81. 9-methyl-trans-dec-2-enoyl-ACP:NAD+ oxidoreductase (A-specific), EC 1.3.1.0
   NADH + H+ + 9-methyl-trans-dec-2-enoyl-ACP -> NAD + 9-methyl-decanoyl-ACP  (cytosol)

82. 9-methyl-decanoyl-ACP:malonyl-[acyl-carrier-protein] C-acyltransferase (decarboxylating), EC 2.3.1.0
   Malonyl-acyl-carrierprotein- + 9-methyl-decanoyl-ACP -> CO2 + ACP + 11-methyl-3-oxo-dodecanoyl-ACP  (cytosol)
   Genes: METME_RS17500 and METME_RS05485

83. 11-methyl-3-oxo-dodecanoyl-ACP:NADP+ oxidoreductase, EC 1.1.1.0
   NADPH + H+ + 11-methyl-3-oxo-dodecanoyl-ACP <-> NADP + 11-methyl-3-hydroxy-dodecanoyl-ACP  (cytosol)
   Genes: METME_RS05495 and METME_RS05660 and METME_RS00355

84. 11-methyl-3-hydroxy-dodecanoyl-ACP hydro-lyase, EC 4.2.1.0
   11-methyl-3-hydroxy-dodecanoyl-ACP -> H2O + 11-methyl-trans-dodec-2-enoyl-ACP  (cytosol)

85. 11-methyl-trans-dodec-2-enoyl-ACP:NADP+ oxidoreductase (A-specific), EC 1.3.1.0
   NADPH + H+ + 11-methyl-trans-dodec-2-enoyl-ACP -> NADP + 11-methyl-dodecanoyl-ACP  (cytosol)

86. 11-methyl-dodecanoyl-ACP:malonyl-[acyl-carrier-protein] C-acyltransferase (decarboxylating), EC 2.3.1.0
   Malonyl-acyl-carrierprotein- + 11-methyl-dodecanoyl-ACP -> CO2 + ACP + 13-methyl-3-oxo-tetra-decanoyl-ACP  (cytosol)
   Genes: METME_RS17500 and METME_RS05485

87. 13-methyl-3-oxo-tetra-decanoyl-ACP:NADP+ oxidoreductase, EC 1.1.1.0
   NADPH + H+ + 13-methyl-3-oxo-tetra-decanoyl-ACP <-> NADP + 13-methyl-3-hydroxy-tetra-decanoyl-ACP  (cytosol)
   Genes: METME_RS05495 and METME_RS05660 and METME_RS00355

88. 13-methyl-3-hydroxy-tetra-decanoyl-ACP hydro-lyase, EC 4.2.1.0
   13-methyl-3-hydroxy-tetra-decanoyl-ACP -> H2O + 13-methyl-trans-tetra-dec-2-enoyl-ACP  (cytosol)

89. 13-methyl-trans-tetra-dec-2-enoyl-ACP:NAD+ oxidoreductase (A-specific), EC 1.3.1.0
   NADH + H+ + 13-methyl-trans-tetra-dec-2-enoyl-ACP -> NAD + 13-methyl-tetra-decanoyl-ACP  (cytosol)

90. 13-methyl-tetra-decanoyl-ACP:malonyl-[acyl-carrier-protein] C-acyltransferase (decarboxylating), EC 2.3.1.0
   Malonyl-acyl-carrierprotein- + 13-methyl-tetra-decanoyl-ACP -> CO2 + ACP + 15-methyl-3-oxo-hexa-decanoyl-ACP  (cytosol)
   Genes: METME_RS17500 and METME_RS05485

91. 15-methyl-3-oxo-hexa-decanoyl-ACP:NADP+ oxidoreductase, EC 1.1.1.0
   NADPH + H+ + 15-methyl-3-oxo-hexa-decanoyl-ACP <-> NADP + 15-methyl-3-hydroxy-hexa-decanoyl-ACP  (cytosol)
   Genes: METME_RS05495 and METME_RS05660 and METME_RS00355

92. 15-methyl-3-hydroxy-hexa-decanoyl-ACP hydro-lyase, EC 4.2.1.0
   15-methyl-3-hydroxy-hexa-decanoyl-ACP -> H2O + 15-methyl-trans-hexa-dec-2-enoyl-ACP  (cytosol)

93. 15-methyl-trans-hexa-dec-2-enoyl-ACP:NAD+ oxidoreductase (A-specific), EC 1.3.1.0
   NADH + H+ + 15-methyl-trans-hexa-dec-2-enoyl-ACP -> NAD + 15-methyl-hexa-decanoyl-ACP  (cytosol)

94. 4-methyl-3-oxo-pentanoyl-ACP:NADP+ oxidoreductase, EC 1.1.1.0
   NADPH + H+ + 4-methyl-3-oxo-pentanoyl-ACP <-> NADP + 4-methyl-3-hydroxy-pentanoyl-ACP  (cytosol)
   Genes: METME_RS05495 and METME_RS05660 and METME_RS00355

95. 4-methyl-3-oxo-hexanoyl-ACP:NADP+ oxidoreductase, EC 1.1.1.0
   NADPH + H+ + 4-methyl-3-oxo-hexanoyl-ACP <-> NADP + 4-methyl-3-hydroxy-hexanoyl-ACP  (cytosol)
   Genes: METME_RS00355 and METME_RS05495 and METME_RS05660

96. 4-methyl-3-hydroxy-hexanoyl-ACP hydro-lyase, EC 4.2.1.0
   4-methyl-3-hydroxy-hexanoyl-ACP -> H2O + 4-methyl-trans-hex-2-enoyl-ACP  (cytosol)

97. 4-methyl-trans-hex-2-enoyl-ACP:NADP+ oxidoreductase (A-specific), EC 1.3.1.0
   NADPH + H+ + 4-methyl-trans-hex-2-enoyl-ACP -> NADP + 4-methyl-hexanoyl-ACP  (cytosol)

98. 4-methyl-hexanoyl-ACP:malonyl-[acyl-carrier-protein] C-acyltransferase (decarboxylating), EC 2.3.1.0
   Malonyl-acyl-carrierprotein- + 4-methyl-hexanoyl-ACP -> CO2 + ACP + 6-methyl-3-oxo-octanoyl-ACP  (cytosol)
   Genes: METME_RS17500 and METME_RS05485